One subsystem of SRR9220606.asm1 (Gibbons-Lab/2021_microbiome_course_data), a genome-scale metabolic model of an organism or community that the file does not name: 97 reactions and 27 genes.
The model file names no subsystems; reactions are grouped by the subsystem or pathway that their identifiers have in BiGG, VMH, KEGG or MetaCyc, so a group may be only a fragment of its pathway.

reaction | equation | compartment | EC | gene rule | PMID
1,4-alpha-D-glucan transport via diffusion (extracellular to periplasm) irreversible | 1,4-alpha-D-glucan [extracellular space] => 1,4-alpha-D-glucan [periplasm] | several | 2.4.1.161 | k141_1039_20 | -
2 5 diketo D gluconate transport via diffusion  extracellular to periplasm | 2,5-diketo-D-gluconate [extracellular space] <=> 2,5-diketo-D-gluconate [periplasm] | several | - | - | -
Ketogluconate transport via diffusion  extracellular to periplasm | 2-Dehydro-D-gluconate [extracellular space] <=> 2-Dehydro-D-gluconate [periplasm] | several | - | - | -
3-methylbutanoic acid transport via diffusion (extracellular to periplasm) | 3-Methylbutanoic acid [extracellular space] <=> 3-Methylbutanoic acid [periplasm] | several | - | - | -
3OXOADPt LPAREN ex RPAREN | 3-Oxoadipate [extracellular space] <=> 3-Oxoadipate [periplasm] | several | - | - | -
Protocatechuate outher membrane transport | 3,4-Dihydroxybenzoate [extracellular space] <=> 3,4-Dihydroxybenzoate [periplasm] | several | - | - | -
P-aminobenzoyl glutamate transport via diffusion (extracellular to periplasm) | 4-aminobenzoyl-glutamate [extracellular space] <=> 4-aminobenzoyl-glutamate [periplasm] | several | - | k141_597_36 or k141_61_23 or k141_949_212 or k141_965_57 | -
4 Oxopentanoate transport via diffusion | 4 Oxopentanoate [extracellular space] <=> 4 Oxopentanoate [periplasm] | several | - | - | -
6 acetylthiohexanoic acid transport via diffusion  extracellular to periplasm | 6 acetylthiohexanoic acid [extracellular space] => 6 acetylthiohexanoic acid [periplasm] | several | - | - | -
N-acetylneuraminate transport via diffusion (extracellular to periplasm) | N-Acetylneuraminate [extracellular space] <=> N-Acetylneuraminate [periplasm] | several | - | k141_949_212 or k141_965_57 | -
Adenosine transport via diffusion (extracellular to periplasm) | Adenosine [extracellular space] <=> Adenosine [periplasm] | several | - | k141_576_237 | -
Ai2 transport, outer membrane | (2R,4S)-2-methyl-2,3,3,4-tetrahydroxytetrahydrofuran [extracellular space] <=> (2R,4S)-2-methyl-2,3,3,4-tetrahydroxytetrahydrofuran [periplasm] | several | - | k141_597_36 or k141_61_23 or k141_949_212 or k141_965_57 | -
L Alaninylhistidine transport via diffusion  extracellular to periplasm | L alaninylhistidine [extracellular space] <=> L alaninylhistidine [periplasm] | several | - | - | -
L Alaninylleucine transport via diffusion  extracellular to periplasm | L alaninylleucine [extracellular space] <=> L alaninylleucine [periplasm] | several | - | - | -
L Alaninylthreonine transport via diffusion  extracellular to periplasm | L alaninylthreonine [extracellular space] <=> L alaninylthreonine [periplasm] | several | - | - | -
L Alaninyltryptophan transport via diffusion  extracellular to periplasm | L alaninyltryptophan [extracellular space] <=> L alaninyltryptophan [periplasm] | several | - | - | -
Ampicilin transport  extracellular | Ampicillin [extracellular space] <=> Ampicillin [periplasm] | several | - | - | -
Arsenate transporter (extracellular to periplasm) | Arsenate [extracellular space] <=> Arsenate [periplasm] | several | - | - | -
Benzoate transport via diffusion (extracellular to periplasm) | Benzoate [extracellular space] <=> Benzoate [periplasm] | several | - | - | -
L Carnosine transport via diffusion  extracellular to periplasm | L-Carnosine [extracellular space] <=> L-Carnosine [periplasm] | several | - | - | -
Catechol transport via diffusion  extracellular to periplasm | Catechol [extracellular space] <=> Catechol [periplasm] | several | - | - | -
Cinnamic acid transport  diffusion  extra organism | Trans-Cinnamate [extracellular space] <=> Trans-Cinnamate [periplasm] | several | - | - | -
Chloramphenicol transport via TolC system | Chloramphenicol [periplasm] + H+ [periplasm] => Chloramphenicol [extracellular space] + H+ [cytosol] | several | - | (k141_602_93 and k141_602_94) or (k141_1067_13 and k141_576_167 and k141_576_168) or (k141_1067_13 and k141_576_167 and k141_949_12) or (k141_576_167 and k141_576_168 and k141_832_175) | -
Co transport via diffusion (extracellular to periplasm) | Carbon monoxide [extracellular space] <=> Carbon monoxide [periplasm] | several | - | none (spontaneous) | -
Coprogen transport via ton system (extracellular) | Coprogen [extracellular space] + H+ [periplasm] => Coprogen [periplasm] + H+ [cytosol] | several | - | (k141_449_58 and k141_534_21 and k141_534_22) or (k141_449_58 and k141_534_21 and k141_534_22 and k141_814_81) | -
Creatine transport via diffusion  extracellular to periplasm | Creatine cytosol [extracellular space] <=> Creatine cytosol [periplasm] | several | - | - | -
Cupper transport via ton system  extracellular | Copper [extracellular space] + H+ [periplasm] => Copper [periplasm] + H+ [cytosol] | several | - | k141_534_21 and k141_534_22 | -
Deoxyadenosine transport via diffusion (extracellular to periplasm) | Deoxyadenosine [extracellular space] <=> Deoxyadenosine [periplasm] | several | - | k141_576_237 | -
Deoxycytidine transport via diffusion (extracellular to periplasm) | Deoxycytidine [extracellular space] <=> Deoxycytidine [periplasm] | several | - | k141_576_237 | -
Fatty acid (dodecanoate) transport via facilitated irreversible diffusion (extracellular to periplasm) | Dodecanoate (n-C12:0) [extracellular space] => Dodecanoate (n-C12:0) [periplasm] | several | - | k141_949_116 | -
D ornithine transport via diffusion  extracellular to periplasm | D-Ornithine [extracellular space] <=> D-Ornithine [periplasm] | several | - | - | -
Doxorubicin transport via TolC system | Doxorubicin [periplasm] + H+ [periplasm] => Doxorubicin [extracellular space] + H+ [cytosol] | several | - | (k141_1067_13 and k141_576_167 and k141_576_168) or (k141_1067_13 and k141_576_167 and k141_949_12) | -
Deoxyuridine transport via diffusion (extracellular to periplasm) | Deoxyuridine [extracellular space] <=> Deoxyuridine [periplasm] | several | - | k141_576_237 | -
D valine transport via diffusion  extracellular to periplasm | D Valine [extracellular space] <=> D Valine [periplasm] | several | - | - | -
FAD transport, outer membrane | Flavin adenine dinucleotide oxidized [periplasm] <=> Flavin adenine dinucleotide oxidized [extracellular space] | several | - | k141_597_36 or k141_61_23 or k141_949_212 or k141_965_57 | -
Ferric-dicitrate transport via ton system (extracellular) | Fe(III)dicitrate [extracellular space] + H+ [periplasm] => Fe(III)dicitrate [periplasm] + H+ [cytosol] | several | - | (k141_534_21 and k141_534_22) or (k141_449_58 and k141_534_21 and k141_534_22) or (k141_449_60 and k141_534_21 and k141_534_22) or (k141_247_2 and k141_449_58 and k141_534_21 and k141_534_22) | -
Ferric 2,3-dihydroxybenzoylserine transport via ton system (extracellular) | Ferric 2,3-dihydroxybenzoylserine [extracellular space] + H+ [periplasm] => Ferric 2,3-dihydroxybenzoylserine [periplasm] + H+ [cytosol] | several | - | (k141_449_58 and k141_534_21 and k141_534_22) or (k141_449_58 and k141_534_21 and k141_534_22 and k141_61_51) or (k141_449_58 and k141_534_21 and k141_534_22 and k141_949_310) | -
Fe(III)hydroxamine transport via ton system (extracellular) | Fe(III)hydroxamate [extracellular space] + H+ [periplasm] => Fe(III)hydroxamate [periplasm] + H+ [cytosol] | several | - | (k141_449_58 and k141_534_21 and k141_534_22) or (k141_345_49 and k141_449_58 and k141_534_21 and k141_534_22) | -
Fe-enterobactin transport via ton system (extracellular) | Fe-enterobactin [extracellular space] + H+ [periplasm] => Fe-enterobactin [periplasm] + H+ [cytosol] | several | - | (k141_449_58 and k141_534_21 and k141_534_22) or (k141_449_60 and k141_534_21 and k141_534_22) or (k141_449_58 and k141_534_21 and k141_534_22 and k141_770_30) | -
Ferroxamine transport via ton system (extracellular) | Generic ferrioxamine-Fe-III [extracellular space] + H+ [periplasm] => Generic ferrioxamine-Fe-III [periplasm] + H+ [cytosol] | several | - | (k141_449_58 and k141_534_21 and k141_534_22) or (k141_534_21 and k141_534_22 and k141_807_9) or (k141_345_49 and k141_449_58 and k141_534_21 and k141_534_22) | -
FMN transport, outer membrane | FMN C17H19N4O9P [periplasm] <=> FMN C17H19N4O9P [extracellular space] | several | - | k141_597_36 or k141_61_23 or k141_949_212 or k141_965_57 | -
Fusidic acid transport via TolC system | Fusidic acid [periplasm] + H+ [periplasm] => Fusidic acid [extracellular space] + H+ [cytosol] | several | - | (k141_1067_13 and k141_576_167 and k141_576_168) or (k141_1067_13 and k141_576_167 and k141_949_12) | -
L Glycinylglutamine transport via diffusion  extracellular to periplasm | L glycinylglutamine [extracellular space] <=> L glycinylglutamine [periplasm] | several | - | - | -
L Histidinylglycine transport via diffusion  extracellular to periplasm | L glycinylglutamate [extracellular space] <=> L glycinylglutamate [periplasm] | several | - | - | -
L Glycinylglycine transport via diffusion  extracellular to periplasm | Glycylglycine [extracellular space] <=> Glycylglycine [periplasm] | several | - | - | -
L Glycinylmethionine transport via diffusion  extracellular to periplasm | L Glycinylmethionine [extracellular space] <=> L Glycinylmethionine [periplasm] | several | - | - | -
L GlyPhe transport via diffusion  extracellular to periplasm | Glycylphenylalanine [extracellular space] <=> Glycylphenylalanine [periplasm] | several | - | - | -
L Glycinylserine transport via diffusion  extracellular to periplasm | L glycinylserine [extracellular space] <=> L glycinylserine [periplasm] | several | - | - | -
Guanine transport via diffusion (extracellular to periplasm) | Guanine [extracellular space] <=> Guanine [periplasm] | several | - | k141_576_237 | -
S 3 Hydroxyacetylthio acid transport diffusion C40  extracellularperiplasm | 3 Hydroxy 4 acetylthiobutanoic acid [periplasm] <=> 3 Hydroxy 4 acetylthiobutanoic acid [extracellular space] | several | - | - | -
Bicarbonate transport via diffusion (extracellular to periplasm) | Bicarbonate [extracellular space] <=> Bicarbonate [periplasm] | several | - | - | -
Hexadecanoate transport via facilitated irreversible diffusion (extracellular to periplasm) | Hexadecanoate (n-C16:0) [extracellular space] => Hexadecanoate (n-C16:0) [periplasm] | several | - | k141_949_116 | -
Hexadecenoate transport via facilitated irreversible diffusion (extracellular to periplasm) | Hexadecenoate (n-C16:1) [extracellular space] => Hexadecenoate (n-C16:1) [periplasm] | several | - | k141_949_116 | -
L Histidinylglycine transport via diffusion  extracellular to periplasm | L histidinylglycine [extracellular space] <=> L histidinylglycine [periplasm] | several | - | - | -
L Histidinylhistidine transport via diffusion  extracellular to periplasm | L histidinylhistidine [extracellular space] <=> L histidinylhistidine [periplasm] | several | - | - | -
4-hydroxyphenylacetate transport via diffusion (extracellular to periplasm) | 4-Hydroxyphenylacetate [extracellular space] <=> 4-Hydroxyphenylacetate [periplasm] | several | - | k141_597_36 or k141_61_23 or k141_949_212 or k141_965_57 | -
Heptanoate transport via diffusion  extracellular to periplasm | Heptanoate [extracellular space] => Heptanoate [periplasm] | several | - | - | -
Indole 3 acetate transport  exterior | Indole 3 acetate [periplasm] <=> Indole 3 acetate [extracellular space] | several | - | - | -
Inosine transport via diffusion (extracellular to periplasm) | Inosine [extracellular space] <=> Inosine [periplasm] | several | - | k141_576_237 | -
Leucylleucine transport via diffusion  extracellular to periplasm | Leucylleucine [extracellular space] <=> Leucylleucine [periplasm] | several | - | - | -
Linoleic acid  n C182  transport periplasm | Linoleic acid (all cis C18:2) n-6 [extracellular space] => Linoleic acid (all cis C18:2) n-6 [periplasm] | several | - | - | -
Maltohexaose transport via diffusion (extracellular to periplasm) irreversible | Maltohexaose [extracellular space] => Maltohexaose [periplasm] | several | - | k141_1039_20 | -
MaltopentaoseMaltotriose transport via diffusion (extracellular to periplasm) irreversible | Maltopentaose [extracellular space] => Maltopentaose [periplasm] | several | - | k141_1039_20 | -
Maltotriose transport via diffusion (extracellular to periplasm) irreversible | Maltotriose [extracellular space] => Maltotriose [periplasm] | several | - | k141_1039_20 | -
MaltotetraoseMaltotriose transport via diffusion (extracellular to periplasm) irreversible | Maltotetraose [extracellular space] => Maltotetraose [periplasm] | several | - | k141_1039_20 | -
MaltoseMaltotriose transport via diffusion (extracellular to periplasm) irreversible | Maltose [extracellular space] => Maltose [periplasm] | several | - | k141_1039_20 | -
1-O-methyl-Beta-D-glucuronate via diffusion (extracellular) | 1-O-methyl-Beta-D-glucuronate [extracellular space] <=> 1-O-methyl-Beta-D-glucuronate [periplasm] | several | - | k141_597_36 or k141_61_23 or k141_949_212 or k141_965_57 | -
M xylene  outer membrane porin transport | M-Xylene [extracellular space] <=> M-Xylene [periplasm] | several | - | - | -
Nonanoate transport via diffusion  extracellular to periplasm | Nonanoate [extracellular space] => Nonanoate [periplasm] | several | - | - | -
Octadecanoate transport via facilitated irreversible diffusion (extracellular to periplasm) | Octadecanoate (n-C18:0) [extracellular space] => Octadecanoate (n-C18:0) [periplasm] | several | - | k141_949_116 | -
Octadecenoate (n-C18:1) transport via facilitated irreversible diffusion (extracellular to periplasm) | Octadecenoate (n-C18:1) [extracellular space] => Octadecenoate (n-C18:1) [periplasm] | several | - | k141_949_116 | -
Phenylethanol transport difusion | Phenylethyl alcohol [extracellular space] <=> Phenylethyl alcohol [periplasm] | several | - | - | -
Pentasulfonate transport via diffusion  extracellular to periplasm | Pentanesulfonate [extracellular space] <=> Pentanesulfonate [periplasm] | several | - | k141_770_120 | -
1  Phenyldecanoic acid transport via diffusion  extracellular to periplasm | 10 Phenyldecanoic acid [extracellular space] => 10 Phenyldecanoic acid [periplasm] | several | - | - | -
7 Phenylheptanoic acid transport via diffusion  extracellular to periplasm | 7 Phenylheptanoic acid [extracellular space] => 7 Phenylheptanoic acid [periplasm] | several | - | - | -
6 Phenylhexanoic transport via diffusion  extracellular to periplasm | 6 Phenylhexanoic acid [extracellular space] => 6 Phenylhexanoic acid [periplasm] | several | - | - | -
9 Phenylnonanoic acid transport via diffusion  extracellular to periplasm | 9 Phenylnonanoic acid [extracellular space] => 9 Phenylnonanoic acid [periplasm] | several | - | - | -
8 Phenyloctanoic acid transport via diffusion  extracellular to periplasm | 8 Phenyloctanoic acid [extracellular space] => 8 Phenyloctanoic acid [periplasm] | several | - | - | -
5 Phenylvaleric acid transport via diffusion  extracellular to periplasm | 5 phenylvaleric acid [extracellular space] => 5 phenylvaleric acid [periplasm] | several | - | - | -
Pentanoate transport via diffusion (extracellular to periplasm) | Pentanoate [extracellular space] <=> Pentanoate [periplasm] | several | - | - | -
6E  Octadec 6 enoic acid transport via facilitated irreversible diffusion  extracellular to periplasm | Petroselaidic acid [extracellular space] => Petroselaidic acid [periplasm] | several | - | - | -
P xylene  outer membrane porin transport | P-methyltoluene [extracellular space] <=> P-methyltoluene [periplasm] | several | - | - | -
R 3 Hydroxyphenyl acid transport diffusion C50  extracellularperiplasm | 3 Hydroxy 5 phenylpentanoic acic [periplasm] <=> 3 Hydroxy 5 phenylpentanoic acic [extracellular space] | several | - | - | -
R 3 Hydroxyphenyl acid transport diffusion C70  extracellularperiplasm | 3 Hydroxy 7 phenylheptanoic acid [periplasm] <=> 3 Hydroxy 7 phenylheptanoic acid [extracellular space] | several | - | - | -
Salmochelin S4 Fe III transport via ton system extracellular | H+ [periplasm] + Salmochelin-S4-Fe-III [extracellular space] => H+ [cytosol] + Salmochelin-S4-Fe-III [periplasm] | several | - | (k141_449_58 and k141_449_60 and k141_534_21 and k141_534_22) or (k141_449_58 and k141_534_21 and k141_534_22 and k141_770_30) or (k141_449_58 and k141_534_21 and k141_534_22 and k141_949_310) | -
Siroheme ton dependend transport system  extracellular to periplasm | H+ [periplasm] + Siroheme [extracellular space] => H+ [cytosol] + Siroheme [periplasm] | several | - | k141_534_21 and k141_534_22 and k141_576_60 | -
Trinitrotoluene transport via diffusion  extracellular to periplasm  irreversible | 2 4 6 Trinitrotoluene [extracellular space] => 2 4 6 Trinitrotoluene [periplasm] | several | - | - | -
Toluene  outer membrane porin transport | Toluene [extracellular space] <=> Toluene [periplasm] | several | - | - | -
Tetradecanoate transport via facilitated irreversible diffusion (extracellular to periplasm) | Tetradecanoate (n-C14:0) [extracellular space] => Tetradecanoate (n-C14:0) [periplasm] | several | - | k141_949_116 | -
Tetradecenoate transport via facilitated irreversible diffusion (extracellular to periplasm) | Tetradecenoate (n-C14:1) [extracellular space] => Tetradecenoate (n-C14:1) [periplasm] | several | - | k141_949_116 | -
Tetracycline transport via TolC system | H+ [periplasm] + Tetracycline [periplasm] => H+ [cytosol] + Tetracycline [extracellular space] | several | - | (k141_602_93 and k141_602_94) or (k141_1067_13 and k141_576_167 and k141_576_168) or (k141_1067_13 and k141_576_167 and k141_949_12) or (k141_576_167 and k141_576_168 and k141_832_175) | -
Uridine transport via diffusion (extracellular to periplasm) | Uridine [extracellular space] <=> Uridine [periplasm] | several | - | k141_576_237 | -
Vacenic acid  transport via  extracellular to periplasm | Vaccenic acid [extracellular space] => Vaccenic acid [periplasm] | several | - | - | -
Novobiocin transport via diffusion (extracellular to periplasm) | Novobiocin [extracellular space] <=> Novobiocin [periplasm] | several | - | none (spontaneous) | -
Novobiocin transport via TolC system | H+ [periplasm] + Novobiocin [periplasm] => H+ [cytosol] + Novobiocin [extracellular space] | several | - | (k141_1067_13 and k141_576_167 and k141_576_168) or (k141_1067_13 and k141_576_167 and k141_949_12) | -
Protoheme transport irreversible out via diffusion (periplasm to extracellular) | Protoheme [periplasm] => Protoheme [extracellular space] | several | - | - | -
Heme ton dependend transport system  extracellular to periplasm | H+ [periplasm] + Protoheme [extracellular space] => H+ [cytosol] + Protoheme [periplasm] | several | - | k141_534_21 and k141_534_22 and k141_576_60 | -

Subsystem: Transport, Outer Membrane